KDO2-Lipid A biosynthesis in Shewanella sp.
Subsystem of Shewanella_sp._MR-4_SEED_model (yw595/SEED), a genome-scale metabolic model of Shewanella sp.. It holds 14 reactions and 13 genes.

1. (R)-3-Hydroxytetradecanoly-[acyl-carrier-protein]:UDP-N-acetyl- (rxn06729), EC 2.3.1.129
   UDP-N-acetylglucosamine + HMA → UDP-3-O-(beta-hydroxymyristoyl)-N-acetylglucosamine + ACP  (cytosol)
   Genes: peg.2496

2. UDP-3-O-acetylglucosamine deacetylase (rxn03146), EC 3.5.1.-
   H2O + UDP-3-O-(beta-hydroxymyristoyl)-N-acetylglucosamine ⇌ Acetate + UDP-3-O-(beta-hydroxymyristoyl)-D-glucosamine  (cytosol)
   Genes: peg.3378

3. UDP-3-O-(3-hydroxymyristoyl)glucosamine acyltransferase (rxn06723), EC 2.3.1.-
   UDP-3-O-(beta-hydroxymyristoyl)-D-glucosamine + HMA → H+ + UDP-2,3-bis(3-hydroxytetradecanoyl)glucosamine + ACP  (cytosol)
   Genes: peg.2498

4. UDP-2,3-bis(3-hydroxytetradecanoyl)-beta-D-glucosamine:2,3-bis-(3- (rxn03159), EC 2.4.1.182
   UDP-2,3-bis(3-hydroxytetradecanoyl)glucosamine + Lipid X ⇌ UDP + Lipid A disaccharide  (cytosol)
   Genes: peg.2495

5. ATP:2,3,2',3'-tetrakis(3-hydroxytetradecanoyl)-D-glucosaminyl-beta- (rxn03181), EC 2.7.1.130
   ATP + Lipid A disaccharide ⇌ ADP + Lipid IV(A)  (cytosol)
   Genes: peg.2298

6. 3-deoxy-D-manno-octulosonic acid transferase (rxn03182), EC 2.-.-.-
   CMP-KDO + Lipid IV(A) ⇌ CMP + KDO-lipid IV(A)  (cytosol)
   Genes: peg.3700

7. 3-deoxy-D-manno-octulosonic acid transferase (rxn03439), EC 2.-.-.-
   CMP-KDO + KDO-lipid IV(A) ⇌ CMP + kdo2-lipid iva  (cytosol)
   Genes: peg.3700

8. Endotoxin Synthesis (lauroyl transferase) (rxn06865), EC 2.3.1.-
   kdo2-lipid iva + Dodecanoyl-ACP → Lauroyl-KDO2-lipid IV(A) + ACP  (cytosol)
   Genes: peg.2927

9. Endotoxin Synthesis (myristoyl transferase) (rxn06848), EC 2.3.1.-
   Lauroyl-KDO2-lipid IV(A) + Myristoyl-ACP → kdo2-lipid a + ACP  (cytosol)
   Genes: peg.1723

10. UDP-2,3-bis(3-hydroxytetradecanoyl)glucosamine diphosphatase (rxn03130), EC 3.6.1.-
   H2O + UDP-2,3-bis(3-hydroxytetradecanoyl)glucosamine → UMP + Lipid X  (cytosol)
   Genes: peg.2372

11. 2-Dehydro-3-deoxy-D-octonate-8-phosphate (rxn02331), EC 4.1.2.16
   H2O + Phosphoenolpyruvate + D-Arabinose5-phosphate → Phosphate + H+ + 3-Deoxy-D-manno-octulosonate8-phosphate  (cytosol)
   Genes: peg.3000

12. 3-Deoxy-D-manno-octulosonate-8-phosphate 8-phosphohydrolase (rxn02404), EC 3.1.3.45
   H2O + 3-Deoxy-D-manno-octulosonate8-phosphate → Phosphate + H+ + KDO  (cytosol)
   Genes: peg.647

13. CTP:3-deoxy-D-manno-octulosonate cytidylyltransferase (rxn02405), EC 2.7.7.38
   CTP + KDO → PPi + CMP-KDO  (cytosol)
   Genes: peg.1759

14. D-Arabinose-5-phosphate ketol-isomerase (rxn01117), EC 5.3.1.13
   D-Arabinose5-phosphate ⇌ D-Ribulose5-phosphate  (cytosol)
   Genes: peg.648